Cardiolipin Biosynthesis CL(10:0/17:0/17:0/a-17:0) (SMP0600252)

Organism: Rattus norvegicus
Category: Metabolite Pathway / Metabolic
Propagated by homology from SMP0178391

Summary
Cardiolipin (CL) is an important component of the inner mitochondrial membrane where it constitutes about 20% of the total lipid composition. It is essential for the optimal function of numerous enzymes that are involved in mitochondrial energy metabolism (Wikipedia). Cardiolipin biosynthesis occurs mainly in the mitochondria, but there also exists an alternative synthesis route for CDP-diacylglycerol that takes place in the endoplasmic reticulum. This second route may supplement this pathway. All membrane-localized enzymes are coloured dark green in the image. First, dihydroxyacetone phosphate (or glycerone phosphate) from glycolysis is used by the cytosolic enzyme glycerol-3-phosphate dehydrogenase [NAD(+)] to synthesize sn-glycerol 3-phosphate. Second, the mitochondrial outer membrane enzyme glycerol-3-phosphate acyltransferase esterifies an acyl-group to the sn-1 position of sn-glycerol 3-phosphate to form 1-acyl-sn-glycerol 3-phosphate (lysophosphatidic acid or LPA). Third, the enzyme 1-acyl-sn-glycerol-3-phosphate acyltransferase converts LPA into phosphatidic acid (PA or 1,2-diacyl-sn-glycerol 3-phosphate) by esterifying an acyl-group to the sn-2 position of the glycerol backbone. PA is then transferred to the inner mitochondrial membrane to continue cardiolipin synthesis. Fourth, magnesium-dependent phosphatidate cytidylyltransferase catalyzes the conversion of PA into CDP-diacylglycerol. Fifth, CDP-diacylglycerol--glycerol-3-phosphate 3-phosphatidyltransferase synthesizes phosphatidylglycerophosphate (PGP). Sixth, phosphatidylglycerophosphatase and protein-tyrosine phosphatase dephosphorylates PGP to form phosphatidylglycerol (PG). Last, cardiolipin synthase catalyzes the synthesis of cardiolipin by transferring a phosphatidyl group from a second CDP-diacylglycerol to PG. It requires a divalent metal cation cofactor.

References
PMID 15057822, PMID 22673903, PMID 15489334, PMID 15632090